Serinicoccus-marinus (paromita98/RECONSTRUCTION-OF-GENOME-SCALE-METABOLIC-MODEL): dTMP de novo biosynthesis (mitochondrial)
Organism: Serinicoccus marinus
8 reactions.

1. 5,6,7,8-Tetrahydrofolate:NAD+ oxidoreductase (rxn00684_c0), EC 1.5.1.3, 1.5.1.4
   NAD + Tetrahydrofolate <=> H+ + NADH + Dihydrofolate  (cytosol)
   KEGG R00936; MetaNetX MNXR97402

2. 5,6,7,8-Tetrahydrofolate:NADP+ oxidoreductase (rxn00686_c0), EC 1.5.1.3, 1.5.1.4
   NADP + Tetrahydrofolate <=> H+ + NADPH + Dihydrofolate  (cytosol)
   KEGG R00939; MetaNetX MNXR97401

3. Dihydrofolate:NAD+ oxidoreductase (rxn01601_c0), EC 1.5.1.3, 1.5.1.4
   NAD + Dihydrofolate <=> H+ + NADH + Folate  (cytosol)
   KEGG R02235; MetaNetX MNXR97399

4. Dihydrofolate:NADP+ oxidoreductase (rxn01602_c0), EC 1.5.1.3, 1.5.1.4
   H+ + NADPH + Folate => NADP + Dihydrofolate  (cytosol)
   KEGG R02236; MetaNetX MNXR97400

5. 5,6,7,8-tetrahydrofolate:NADP+ oxidoreductase (rxn12649_c0), EC 1.5.1.3, 1.5.1.4
   2 H+ + 2 NADPH + Folate => 2 NADP + Tetrahydrofolate  (cytosol)
   KEGG R00940; MetaNetX MNXR104810

6. 5,10-Methylenetetrahydrofolate:glycine hydroxymethyltransferase (rxn00692_c0), EC 2.1.2.1
   H2O + Glycine + 5-10-Methylenetetrahydrofolate <=> L-Serine + Tetrahydrofolate  (cytosol)
   KEGG R00945; MetaNetX MNXR100142

7. 5,10-methylenetetrahydromethanopterin:glycine hydroxymethyltransferase (rxn15964_c0), EC 2.1.2.1
   L-Serine + H4MPT => H2O + Glycine + 5,10-Methylenetetrahydromethanopterin  (cytosol)

8. 5,6,7,8-Tetrahydrofolate:NAD+ oxidoreductase (rxn14120_c0), EC 1.5.1.3, 1.5.1.4
   2 H+ + 2 NADH + Folate => 2 NAD + Tetrahydrofolate  (cytosol)
   KEGG R00937; MetaNetX MNXR104809